One subsystem of R_intestinalis_L182 (cumbof/muODE), a genome-scale metabolic model of an organism or community that the file does not name: 3 reactions and 3 genes.

reaction | equation | compartment | EC | gene rule | PMID
ATP:D-tagatose-6-phosphate 1-phosphotransferase | ATP + D-Tagatose 6-phosphate → H+ + ADP + D-Tagatose 1,6-biphosphate | cytosol | 2.7.1.11 | LR027880_1_1093 or LR027880_1_149 | -
Lactose 6-phosphate 6-phosphogalactohydrolase | H2O + Lactose-6-phosphate → beta-D-Glucose + 6-Phospho-D-galactose | cytosol | 3.2.1.85 | LR027880_1_1073 | -
6-phospho-beta-galactosidase | H2O + Lactose-6-phosphate → D-Glucose + 6-Phospho-D-galactose | cytosol | 3.2.1.85 | LR027880_1_1073 | -

Genes: LR027880_1_1093, LR027880_1_149, LR027880_1_1073

Subsystem: lactose and galactose degradation I